A KEGG organism pathway
Organism: Prevotella veroralis (Prokaryotes > Bacteria > Bacteroidota > Prevotella)
Genes are placed on KEGG's reference pathway by orthology. The organism may not use every step.

[Reactions]
  2-Carboxy-2,5-dihydro-5-oxofuran-2-acetate => 2-Oxo-2,3-dihydrofuran-5-acetate. 2-Carboxy-2,5-dihydro-5-oxofuran-2-acetate <=> 2-Oxo-2,3-dihydrofuran-5-acetate + CO2 (R03470, EC 4.1.1.44). Catalysed by 4-carboxymuconolactone decarboxylase: J5A55_05765.

This pathway is Degradation of aromatic compounds - Prevotella veroralis.
KEGG pathway pvf01220
Class: Pathway map
